One subsystem of Lactobacillus sp. UMNPBX7 (Tjmoutinho/Lactobacillus), a genome-scale metabolic model of Lactobacillus sp. UMNPBX7: 12 reactions and 15 genes.
The model file names no subsystems; reactions are grouped by the subsystem or pathway that their identifiers have in BiGG, VMH, KEGG or MetaCyc, so a group may be only a fragment of its pathway.

reaction | equation | compartment | EC | gene rule | PMID
CDP-3,6-dideoxy-D-glucose 2-epimerase | CDPparatose <-> CDPtyvelose | cytosol | 5.1.3.10 | 2042040_._3_._peg_._35 or 2042040_._3_._peg_._522 or 2042040_._3_._peg_._557 | -
N-Acetyl-D-glucosamine 1-phosphate 1,6-phosphomutase | N-Acetyl-D-glucosamine 6-phosphate <-> N-Acetyl-D-glucosamine1-phosphate | cytosol | 5.4.2.3 | 2042040_._3_._peg_._1532 or 2042040_._3_._peg_._1860 | -
UTP:N-acetyl-alpha-D-glucosamine-1-phosphate uridylyltransferase | UTP + N-Acetyl-D-glucosamine1-phosphate <-> PPi + UDP-N-acetylglucosamine | cytosol | 2.7.7.23 | 2042040_._3_._peg_._1405 and 2042040_._3_._peg_._1405 | -
UDP-N-acetyl-D-glucosamine 2-epimerase | H2O + UDP-N-acetylglucosamine -> UDP + N-Acetyl-D-mannosamine | cytosol | 3.2.1.183, 5.1.3.14 | 2042040_._3_._peg_._35 or 2042040_._3_._peg_._522 or 2042040_._3_._peg_._557 | -
UDP-N-acetyl-D-glucosamine 4-epimerase | UDP-N-acetylglucosamine <-> UDP-N-acetyl-D-galactosamine | cytosol | 5.1.3.2, 5.1.3.7 | 2042040_._3_._peg_._2069 or 2042040_._3_._peg_._806 | -
UDP-N-acetyl-D-glucosamine 2-epimerase | UDP-N-acetylglucosamine <-> UDP-N-acetyl-D-mannosamine | cytosol | 5.1.3.14 | 2042040_._3_._peg_._35 or 2042040_._3_._peg_._522 or 2042040_._3_._peg_._557 | -
Phosphoenolpyruvate:UDP-N-acetyl-D-glucosamine 1-carboxyvinyl-transferase | UDP-N-acetylglucosamine + Phosphoenolpyruvate <-> Phosphate + UDP-N-acetylglucosamine enolpyruvate | cytosol | 2.5.1.7 | 2042040_._3_._peg_._2004 or 2042040_._3_._peg_._825 | -
UDP-N-acetylmuramate:NADP+ oxidoreductase | NADP + UDP-MurNAc <-> NADPH + H+ + UDP-N-acetylglucosamine enolpyruvate | cytosol | 1.1.1.158, 1.3.1.98 | 2042040_._3_._peg_._704 | -
Acetyl-CoA:D-glucosamine-1-phosphate N-acetyltransferase | Acetyl-CoA + D-Glucosamine1-phosphate -> CoA + H+ + N-Acetyl-D-glucosamine1-phosphate | cytosol | 2.3.1.157 | 2042040_._3_._peg_._1405 and 2042040_._3_._peg_._1405 | -
ATP:D-galacturonate 1-phosphotransferase | ATP + D-Galacturonate <-> ADP + H+ + D-Galacturonate 1-phosphate | cytosol | 2.7.1.44 | 2042040_._3_._peg_._469 | -
D-Glucosamine 1-phosphate 1,6-phosphomutase | D-Glucosamine1-phosphate <-> D-Glucosamine phosphate | cytosol | 5.4.2.10 | 2042040_._3_._peg_._1563 or 2042040_._3_._peg_._710 | -
D-glucosamine-6-phosphate aminohydrolase (ketol isomerizing) | H2O + D-Glucosamine phosphate -> NH3 + D-fructose-6-phosphate | cytosol | 3.5.99.6 | 2042040_._3_._peg_._410 | -

Genes: 2042040_._3_._peg_._35, 2042040_._3_._peg_._522, 2042040_._3_._peg_._557, 2042040_._3_._peg_._2069, 2042040_._3_._peg_._806, 2042040_._3_._peg_._1532, 2042040_._3_._peg_._1860, 2042040_._3_._peg_._410, 2042040_._3_._peg_._704, 2042040_._3_._peg_._2004, 2042040_._3_._peg_._825, 2042040_._3_._peg_._1405, 2042040_._3_._peg_._469, 2042040_._3_._peg_._1563, 2042040_._3_._peg_._710

Subsystem: Amino sugar and nucleotide sugar metabolism